One subsystem of AGORA2 Enterococcus faecium 7330614 1, a genome-scale metabolic model of Enterococcus faecium 7330614 1, version 2.01: 7 reactions and 6 genes.

1. DCMP Deaminase, EC 3.5.4.12
   dCMP + Water + proton ⇌ dUMP + Ammonium  (cytosol)
   Genes: SEG_RS07960
   Rhea 22927; KEGG R01663; MetaNetX MNXR97185

2. Deoxycytidine Deaminase, EC 3.5.4.5
   Deoxycytidine + Water + proton → Deoxyuridine + Ammonium  (cytosol)
   Genes: SEG_RS03480
   Rhea 13436; KEGG R02485; MetaNetX MNXR97207

3. NAD dependent dihydoorotic acid dehydrogenase
   (S)-dihydroorotate + Nicotinamide adenine dinucleotide → proton + Nicotinamide adenine dinucleotide - reduced + Orotate  (cytosol)
   Genes: 1157422.3.1053_10.peg or 1157422.3.1054_11.peg

4. DUTP Diphosphatase, EC 3.6.1.-, 3.6.1.23, 3.6.1.9
   dUTP + Water → dUMP + proton + Diphosphate  (cytosol)
   Genes: SEG_RS14370
   Rhea 10251; KEGG R02100; MetaNetX MNXR97822

5. Cytidine Deaminase, EC 3.5.4.5
   Cytidine + Water + proton → Ammonium + Uridine  (cytosol)
   Genes: SEG_RS03480
   Rhea 16072; KEGG R01878; MetaNetX MNXR97039

6. Pyrimidine-Nucleoside Phosphorylase (Uracil), EC 2.4.2.2, 2.4.2.3
   hydrogenphosphate + Uridine ⇌ alpha-D-Ribose 1-phosphate + uracil  (cytosol)
   Genes: SEG_RS03470
   Rhea 24391; KEGG R01876; MetaNetX MNXR103377

7. pyrimidine nucleoside phosphorylase cytosine, EC 2.4.2.2
   cytosine + alpha-D-Ribose 1-phosphate ⇌ Cytidine + hydrogenphosphate  (cytosol)
   Genes: SEG_RS03470
   MetaNetX MNXR4547

Subsystem: Pyrimidine catabolism